Cardiolipin Biosynthesis CL(i-14:0/i-15:0/i-15:0/a-15:0) (SMP0062783, PW063738)

Organism: Homo sapiens
Category: Disease

Summary:
Cardiolipin (CL) is an important component of the inner mitochondrial membrane where it constitutes about 20% of the total lipid composition. It is essential for the optimal function of numerous enzymes that are involved in mitochondrial energy metabolism. (Wikipedia) Cardiolipin biosynthesis occurs mainly in the mitochondria, but there also exists an alternative synthesis route for CDP-diacylglycerol that takes place in the endoplasmic reticulum. This second route may supplement this pathway. All membrane-localized enzymes are coloured dark green in the image. First, dihydroxyacetone phosphate (or glycerone phosphate) from glycolysis is used by the cytosolic enzyme glycerol-3-phosphate dehydrogenase [NAD(+)] to synthesize sn-glycerol 3-phosphate. Second, the mitochondrial outer membrane enzyme glycerol-3-phosphate acyltransferase esterifies an acyl-group to the sn-1 position of sn-glycerol 3-phosphate to form 1-acyl-sn-glycerol 3-phosphate (lysophosphatidic acid or LPA). Third, the enzyme 1-acyl-sn-glycerol-3-phosphate acyltransferase converts LPA into phosphatidic acid (PA or 1,2-diacyl-sn-glycerol 3-phosphate) by esterifying an acyl-group to the sn-2 position of the glycerol backbone. PA is then transferred to the inner mitochondrial membrane to continue cardiolipin synthesis. Fourth, magnesium-dependent phosphatidate cytidylyltransferase catalyzes the conversion of PA into CDP-diacylglycerol. Fifth, CDP-diacylglycerol--glycerol-3-phosphate 3-phosphatidyltransferase synthesizes phosphatidylglycerophosphate (PGP). Sixth, phosphatidylglycerophosphatase and protein-tyrosine phosphatase dephosphorylates PGP to form phosphatidylglycerol (PG). Last, cardiolipin synthase catalyzes the synthesis of cardiolipin by transferring a phosphatidyl group from a second CDP-diacylglycerol to PG. It requires a divalent metal cation cofactor. Newly synthesized cardiolipins undergo remodeling, a process carried out by the enzyme tafazzin. A mutated tafazzin gene disrupts this post-synthetic remodeling and causes Barth syndrome (BTHS), an X-linked human disease (PMID: 16973164). BTHS patients seem to lack acyl specificity and consequently, many potential cardiolipin species can exist (PMID: 16226238).

Steps:
1. NADH + Dihydroxyacetone phosphate + Hydrogen Ion => NAD + Glycerol 3-phosphate; catalyst: Glycerol-3-phosphate dehydrogenase [NAD(+)], cytoplasmic (GPD1)
2. Isotetradecanoyl-CoA + Glycerol 3-phosphate => Coenzyme A + LPA(i-14:0/0:0); catalyst: Glycerol-3-phosphate acyltransferase 1, mitochondrial (GPAM)
3. LPA(i-14:0/0:0) + Isopentadecanoyl-CoA => Coenzyme A + PA(i-14:0/i-15:0); catalyst: 1-acyl-sn-glycerol-3-phosphate acyltransferase epsilon (AGPAT5)
4. Cytidine triphosphate + PA(i-14:0/i-15:0) => CDP-DG(i-14:0/i-15:0) + Pyrophosphate; catalyst: Phosphatidate cytidylyltransferase 2 (CDS2); EC 2.7.7.41
5. CDP-DG(i-14:0/i-15:0) + Glycerol 3-phosphate => PGP(i-14:0/i-15:0) + Cytidine monophosphate; catalyst: CDP-diacylglycerol--glycerol-3-phosphate 3-phosphatidyltransferase, mitochondrial (PGS1); EC 2.7.8.5
6. PGP(i-14:0/i-15:0) + Water => PG(i-14:0/i-15:0) + Phosphate; catalyst: Phosphatidylglycerophosphatase and protein-tyrosine phosphatase 1 (PTPMT1)
7. CDP-DG(i-15:0/a-15:0) + PG(i-14:0/i-15:0) => Cytidine monophosphate + CL(i-14:0/i-15:0/i-15:0/a-15:0); catalyst: Cardiolipin synthase (CRLS1)

Linked pathways:
Glycolysis via Dihydroxyacetone phosphate

Proteins:
Phosphatidate cytidylyltransferase 2 (CDS2, O95674); Cardiolipin synthase (CRLS1, Q9UJA2); CDP-diacylglycerol--glycerol-3-phosphate 3-phosphatidyltransferase, mitochondrial (PGS1, Q32NB8); Glycerol-3-phosphate acyltransferase 1, mitochondrial (GPAM, Q9HCL2); Glycerol-3-phosphate dehydrogenase [NAD(+)], cytoplasmic (GPD1, P21695); Phosphatidylglycerophosphatase and protein-tyrosine phosphatase 1 (PTPMT1, Q8WUK0); 1-acyl-sn-glycerol-3-phosphate acyltransferase epsilon (AGPAT5, Q9NUQ2)

Metabolites:
CDP-DG(i-14:0/i-15:0); CDP-DG(i-15:0/a-15:0); CL(i-14:0/i-15:0/i-15:0/a-15:0); Coenzyme A; Cytidine monophosphate; Cytidine triphosphate; Dihydroxyacetone phosphate; Glycerol 3-phosphate; Hydrogen Ion; Isopentadecanoyl-CoA; Isotetradecanoyl-CoA; LPA(i-14:0/0:0); NAD; NADH; PA(i-14:0/i-15:0); PG(i-14:0/i-15:0); PGP(i-14:0/i-15:0); Phosphate; Pyrophosphate; Water

References:
PMID 16678169, PMID 21173190, PMID 22409430, PMID 18238778, PMID 16460752, PMID 24549054, PMID 7772607, PMID 14702039, PMID 17974005